A KEGG organism pathway
Organism: Paenibacillus sp. S25 (Prokaryotes > Bacteria > Bacilli > Paenibacillus)
Genes are placed on KEGG's reference pathway by orthology. The organism may not use every step.
Only part of this genome's gene assignments is listed here.

Reactions:
  Pyruvate + Thiamin diphosphate => 2-(alpha-Hydroxyethyl)thiamine diphosphate. Pyruvate + Thiamin diphosphate <=> 2-(alpha-Hydroxyethyl)thiamine diphosphate + CO2 (R00014, EC 1.2.4.1). Catalysed by pyruvate dehydrogenase E1 component subunit beta: pdhB (KAI37_02725).
  2-(alpha-Hydroxyethyl)thiamine diphosphate + Enzyme N6-(lipoyl)lysine <=> [Dihydrolipoyllysine-residue acetyltransferase] S-acetyldihydrolipoyllysine + Thiamin diphosphate (R03270, EC 1.2.4.1). Catalysed by pyruvate dehydrogenase E1 component subunit beta: pdhB.
  Acetyl-CoA <=> Acetyl phosphate. Acetyl-CoA + Orthophosphate <=> CoA + Acetyl phosphate (R00230, EC 2.3.1.8). Catalysed by putative phosphotransacetylase: pduL (KAI37_02018).
  Phosphoenolpyruvate => Pyruvate. ATP + Pyruvate <=> ADP + Phosphoenolpyruvate (R00200, EC 2.7.1.40). Catalysed by pyruvate kinase: pyk_1 (KAI37_00306), pyk_2 (KAI37_01593).
  Acetate <=> Acetyl adenylate. ATP + Acetate <=> Diphosphate + Acetyl adenylate (R00316, EC 6.2.1.1). Catalysed by acetyl-CoA synthetase: acsA_1 (KAI37_02429), acsA_2 (KAI37_03320).
  Acetyl adenylate <=> Acetyl-CoA. Acetyl adenylate + CoA <=> AMP + Acetyl-CoA (R00236, EC 6.2.1.1). Catalysed by acetyl-CoA synthetase: acsA_1, acsA_2.
  Acetyl-CoA => Malonyl-CoA. ATP + Acetyl-CoA + HCO3- <=> ADP + Orthophosphate + Malonyl-CoA (R00742, EC 6.4.1.2). Catalysed by acetyl-CoA carboxylase, biotin carboxylase subunit: accC (KAI37_03219).
  Acetyl-CoA <=> Acetate. Acetyl-CoA + Propanoate <=> Acetate + Propanoyl-CoA (R00928, EC 2.8.3.1). Catalysed by propionate CoA-transferase: carA_1 (KAI37_02657).
  Phosphoenolpyruvate => Pyruvate. Nucleoside triphosphate + Pyruvate <=> NDP + Phosphoenolpyruvate (R02320, EC 2.7.1.40). Catalysed by pyruvate kinase: pyk_1, pyk_2.
  (S)-Malate <=> Fumarate. (S)-Malate <=> Fumarate + H2O (R01082, EC 4.2.1.2). Catalysed by fumarate hydratase, class II: fumC (KAI37_02632).
  Acetaldehyde <=> Acetyl-CoA. Acetaldehyde + CoA + NAD+ <=> Acetyl-CoA + NADH + H+ (R00228, EC 1.2.1.10). Catalysed by acetaldehyde dehydrogenase / alcohol dehydrogenase: adhE (KAI37_03246).
  Ethanol <=> Acetaldehyde. Ethanol + NAD+ <=> Acetaldehyde + NADH + H+ (R00754, EC 1.1.1.1). Catalysed by acetaldehyde dehydrogenase / alcohol dehydrogenase: adhE.

This pathway is Pyruvate metabolism - Paenibacillus sp. S25.
KEGG pathway pasb00620
Class: Metabolism > Carbohydrate metabolism
